# Fructose and mannose metabolism - Helicobacter pylori UM299
KEGG pathway hpym00051
Organism: Helicobacter pylori UM299 (Prokaryotes > Bacteria > Campylobacterota > Helicobacter)
Genes are placed on KEGG's reference pathway by orthology. The organism may not use every step.
Class: Metabolism > Carbohydrate metabolism

GDP-L-Fuc biosynthesis, GDP-Man => GDP-L-Fuc (module M01016, complete in this genome)
1. GDP-mannose => GDP-4-dehydro-6-deoxy-D-mannose. GDP-mannose <=> GDP-4-dehydro-6-deoxy-D-mannose + H2O (R00888, EC 4.2.1.47). Catalysed by GDPmannose 4,6-dehydratase: K749_07040.
2. GDP-4-dehydro-6-deoxy-D-mannose => GDP-L-fucose. GDP-L-fucose + NADP+ <=> GDP-4-dehydro-6-deoxy-D-mannose + NADPH + H+ (R05692, EC 1.1.1.271). Catalysed by GDP-L-fucose synthase: K749_07045.

GDP-Man biosynthesis, Man => GDP-Man (module M01015, partly present)
1. D-Mannose => D-Mannose 6-phosphate. Reaction R01326. No gene is listed for this step.
2. D-Mannose 6-phosphate <=> D-Mannose 1-phosphate (R01818, EC 5.4.2.8). Catalysed by phosphomannomutase / phosphoglucomutase: K749_07400.
3. D-Mannose 1-phosphate => GDP-mannose. GTP + D-Mannose 1-phosphate <=> Diphosphate + GDP-mannose (R00885, EC 2.7.7.13). Catalysed by mannose-1-phosphate guanylyltransferase: K749_07035.

Further reactions
D-Fructose 1,6-bisphosphate => D-Fructose 6-phosphate. D-Fructose 1,6-bisphosphate + H2O <=> D-Fructose 6-phosphate + Orthophosphate (R00762, EC 3.1.3.11). Catalysed by fructose-1,6-bisphosphatase I: K749_06140.
D-Fructose 1,6-bisphosphate <=> D-Glyceraldehyde 3-phosphate. D-Fructose 1,6-bisphosphate <=> Glycerone phosphate + D-Glyceraldehyde 3-phosphate (R01068, EC 4.1.2.13). Catalysed by fructose-bisphosphate aldolase, class II: kbaY (K749_04805).
D-Glyceraldehyde 3-phosphate <=> Glycerone phosphate (R01015, EC 5.3.1.1). Catalysed by triosephosphate isomerase (TIM): K749_04715.
D-Fructose 1-phosphate <=> Glycerone phosphate + D-Glyceraldehyde (R02568, EC 4.1.2.13). Catalysed by fructose-bisphosphate aldolase, class II: kbaY.
L-Fuculose 1-phosphate => (S)-Lactaldehyde + Glycerone phosphate. L-Fuculose 1-phosphate <=> Glycerone phosphate + (S)-Lactaldehyde (R02262, EC 4.1.2.17). Catalysed by L-fuculose-phosphate aldolase: K749_05200.
D-Allose 6-phosphate <=> D-Allulose 6-phosphate (R09030, EC 5.3.1.6). Catalysed by ribose 5-phosphate isomerase B: K749_01580.

Modules complete in this genome
GDP-L-Fuc biosynthesis, GDP-Man => GDP-L-Fuc (M01016)
